# Two-component system - Achromobacter xylosoxidans NH44784-1996
KEGG pathway axo02020
Organism: Achromobacter xylosoxidans NH44784-1996 (Prokaryotes > Bacteria > Betaproteobacteria > Achromobacter)
Genes are placed on KEGG's reference pathway by orthology. The organism may not use every step.
Class: Environmental Information Processing > Signal transduction

Two-component signal transduction systems enable bacteria to sense, respond, and adapt to changes in their environment or in their intracellular state. Each two-component system consists of a sensor protein-histidine kinase (HK) and a response regulator (RR). In the prototypical two-component pathway, the sensor HK phosphorylates its own conserved His residue in response to a signal(s) in the environment. Subsequently, the phosphoryl group of HK is transferred onto a specific Asp residue on the RR. The activated RR can then effect changes in cellular physiology, often by regulating gene expression. Two-component pathways thus often enable cells to sense and respond to stimuli by inducing changes in transcription.

## Interactions and regulation (reference wiring, genes placed by orthology)
  Orthophosphate is linked to NH44784_016891 [phoR] (relation type not given).
  NH44784_016891 [phoR] activates NH44784_016881 [phoB] by phosphorylation.
  Potassium cation is linked to NH44784_005881 [envZ]/NH44784_011431 [envZ] (relation type not given).
  NH44784_005881 [envZ]/NH44784_011431 [envZ] activates NH44784_005871 [ompR]/NH44784_011441 [ompR] by phosphorylation.
  NH44784_054441 [cpxR] induces expression of NH44784_003101 [degP]/NH44784_005211 [degP].
  Copper is linked to NH44784_009221 [cusS]/NH44784_016911 [cusS]/NH44784_019121 [cusS] (relation type not given).
  NH44784_009221 [cusS]/NH44784_016911 [cusS]/NH44784_019121 [cusS] activates NH44784_009211 [cusR] group (NH44784_009211 [cusR], NH44784_016901 [cusR], NH44784_019131 [cusR], NH44784_044181 [cusR]) by phosphorylation.
  NH44784_009211 [cusR] group induces expression of NH44784_009071 [cusC].
  L-Noradrenaline/L-Adrenaline activates NH44784_062461 [qseC].
  NH44784_062461 [qseC] activates NH44784_062471 [qseB] by phosphorylation.
  NH44784_062471 [qseB] induces expression of NH44784_042441 [fliC]/NH44784_054051 [fliC]/NH44784_062741 [fliC], NH44784_042471 [fliA], NH44784_042501 [motA]/NH44784_050881 [motA], NH44784_042481 [flhD]/NH44784_046231 [flhD] and NH44784_042491 [flhC].
  Potassium cation activates NH44784_008001 [kdpD].
  NH44784_008001 [kdpD] activates NH44784_008011 [kdpE] by phosphorylation.
  L-Noradrenaline/L-Adrenaline is linked to NH44784_062461 [qseC] (relation type not given).

## Genes
  NH44784_016891: Phosphate regulon sensor protein PhoR (SphS [K07636; EC 2.7.13.3]
  NH44784_016881: Phosphate regulon transcriptional regulatory protein PhoB (SphR [K07657]
  NH44784_035781: Phosphate ABC transporter, periplasmic phosphate-binding protein PstS (TC 3.A.1.7.1 [K02040]
  NH44784_005881: Osmolarity sensory histidine kinase EnvZ [K07638; EC 2.7.13.3]
  NH44784_011431: putative two-component sensor [K07638; EC 2.7.13.3]
  NH44784_005871: Two-component system response regulator OmpR [K07659]
  NH44784_011441: Two-component system response regulator OmpR [K07659]
  NH44784_054441: Copper-sensing two-component system response regulator CpxR [K07662]
  NH44784_003101: Peptidase S1C, Do [K04771; EC 3.4.21.107]
  NH44784_005211: HtrA protease/chaperone protein [K04771; EC 3.4.21.107]
  NH44784_016231: Probable Co/Zn/Cd efflux system membrane fusion protein [K07799]
  NH44784_049361: HlyD family secretion protein [K07799]
  NH44784_016221: AcrB/AcrD/AcrF family protein [K07788]
  NH44784_049371: Cobalt-zinc-cadmium resistance protein CzcA; Cation efflux system protein CusA [K07788]
  NH44784_016211: AcrB/AcrD/AcrF family protein [K07789]
  RND multidrug efflux transporter (NH44784_049381): Acriflavin resistance protein [K07789]
  NH44784_009221: Heavy metal sensor histidine kinase [K07644; EC 2.7.13.3]
  NH44784_016911: two-component sensor kinase [K07644; EC 2.7.13.3]
  NH44784_019121: Heavy metal sensor histidine kinase [K07644; EC 2.7.13.3]
  NH44784_009211: DNA-binding heavy metal response regulator [K07665]
  NH44784_016901: DNA-binding heavy metal response regulator [K07665]
  NH44784_019131: DNA-binding heavy metal response regulator [K07665]
  NH44784_044181: two-component response regulator [K07665]
  NH44784_009071: Heavy metal RND efflux outer membrane protein,CzcC family [K07796]
  NH44784_062461: Sensory histidine kinase QseC [K07645; EC 2.7.13.3]
  NH44784_062471: Two-component system response regulator QseB [K07666]
  NH44784_042481: Flagellar transcriptional activator FlhD [K02403]
  NH44784_046231: hypothetical protein [K02403]
  NH44784_042491: Flagellar transcriptional activator FlhC [K02402]
  NH44784_042441: Flagellar biosynthesis protein FliC [K02406]
  NH44784_054051: Flagellin protein FlaA [K02406]
  NH44784_062741: Flagellar biosynthesis protein FliC [K02406]
  NH44784_042471: RNA polymerase sigma factor for flagellar operon [K02405]
  NH44784_042501: Flagellar motor rotation protein MotA [K02556]
  NH44784_050881: Flagellar motor rotation protein MotA [K02556]
  NH44784_008001: Osmosensitive K+ channel histidine kinase KdpD [K07646; EC 2.7.13.3]
  NH44784_008011: DNA-binding response regulator KdpE [K07667]
  NH44784_007971: Potassium-transporting ATPase
  NH44784_007981: Potassium-transporting ATPase
  NH44784_007991: Potassium-transporting ATPase
